Cardiolipin Biosynthesis CL(8:0/a-13:0/i-14:0/i-14:0) (SMP0348126)

Organism: Homo sapiens
Category: Metabolite Pathway / Metabolic

Description:
Cardiolipin (CL) is an important component of the inner mitochondrial membrane where it constitutes about 20% of the total lipid composition. It is essential for the optimal function of numerous enzymes that are involved in mitochondrial energy metabolism (Wikipedia). Cardiolipin biosynthesis occurs mainly in the mitochondria, but there also exists an alternative synthesis route for CDP-diacylglycerol that takes place in the endoplasmic reticulum. This second route may supplement this pathway. All membrane-localized enzymes are coloured dark green in the image. First, dihydroxyacetone phosphate (or glycerone phosphate) from glycolysis is used by the cytosolic enzyme glycerol-3-phosphate dehydrogenase [NAD(+)] to synthesize sn-glycerol 3-phosphate. Second, the mitochondrial outer membrane enzyme glycerol-3-phosphate acyltransferase esterifies an acyl-group to the sn-1 position of sn-glycerol 3-phosphate to form 1-acyl-sn-glycerol 3-phosphate (lysophosphatidic acid or LPA). Third, the enzyme 1-acyl-sn-glycerol-3-phosphate acyltransferase converts LPA into phosphatidic acid (PA or 1,2-diacyl-sn-glycerol 3-phosphate) by esterifying an acyl-group to the sn-2 position of the glycerol backbone. PA is then transferred to the inner mitochondrial membrane to continue cardiolipin synthesis. Fourth, magnesium-dependent phosphatidate cytidylyltransferase catalyzes the conversion of PA into CDP-diacylglycerol. Fifth, CDP-diacylglycerol--glycerol-3-phosphate 3-phosphatidyltransferase synthesizes phosphatidylglycerophosphate (PGP). Sixth, phosphatidylglycerophosphatase and protein-tyrosine phosphatase dephosphorylates PGP to form phosphatidylglycerol (PG). Last, cardiolipin synthase catalyzes the synthesis of cardiolipin by transferring a phosphatidyl group from a second CDP-diacylglycerol to PG. It requires a divalent metal cation cofactor.

Reactions among these elements:
1. Dihydroxyacetone phosphate + NADH => Glycerol 3-phosphate + NAD; enzyme: Glycerol-3-phosphate dehydrogenase [NAD(+)], cytoplasmic (GPD1)
2. Octanoyl-CoA + Glycerol 3-phosphate => Coenzyme A + LysoPA(8:0/0:0); enzyme: Glycerol-3-phosphate acyltransferase (GPAM)
3. LysoPA(8:0/0:0) + Anteisotridecanoyl-CoA => Coenzyme A + PA(8:0/a-13:0); enzyme: 1-Acyl-sn-glycerol-3-phosphate acyltransferase epsilon

Proteins:
Glycerol-3-phosphate dehydrogenase [NAD(+)], cytoplasmic (GPD1, P21695); 1-Acyl-sn-glycerol-3-phosphate acyltransferase epsilon (AGPAT5, Q9NUQ2); Phosphatidate cytidylyltransferase 2 (CDS2, O95674); CDP-diacylglycerol--glycerol-3-phosphate 3-phosphatidyltransferase, mitochondrial (PGS1, Q32NB8); Phosphatidylglycerophosphatase and protein-tyrosine phosphatase 1 (PTPMT1, Q8WUK0); Cardiolipin synthase (CRLS1, Q9UJA2); Glycerol-3-phosphate acyltransferase

Genes in the diagram:
GPAM

Metabolites:
Anteisotridecanoyl-CoA; CDP-DG(i-14:0/i-14:0); Coenzyme A; Cytidine monophosphate; Cytidine triphosphate; Dihydroxyacetone phosphate; Glycerol 3-phosphate; Hydrogen Ion; LysoPA(8:0/0:0); NAD; NADH; Octanoyl-CoA; PA(8:0/a-13:0); PG(16:0/16:0); Phosphate; Pyrophosphate; Water

References:
PMID 16678169, PMID 21173190, PMID 22409430, PMID 18238778, PMID 16460752, PMID 24549054, PMID 7772607, PMID 14702039, PMID 17974005